One subsystem of PlantCoreMetabolism v1.3.0 (NAMlab/PlantEd), a genome-scale metabolic model of an organism or community that the file does not name: 3 reactions.

reaction | equation | compartment | EC | gene rule | PMID
BRANCHED-CHAINAMINOTRANSFERILEU-RXN:Branched-chain amino acid aminotransferase | ILE + 2-KETOGLUTARATE <=> GLT + 2-KETO-3-METHYL-VALERATE | plastid | 2.6.1.42 | - | -
BRANCHED-CHAINAMINOTRANSFERILEU-RXN:Branched-chain amino acid aminotransferase | ILE + 2-KETOGLUTARATE <=> GLT + 2-KETO-3-METHYL-VALERATE | plastid | 2.6.1.42 | - | -
BRANCHED-CHAINAMINOTRANSFERILEU-RXN:Branched-chain amino acid aminotransferase | ILE + 2-KETOGLUTARATE <=> GLT + 2-KETO-3-METHYL-VALERATE | plastid | 2.6.1.42 | - | -

Subsystem: isoleucinedegradationII